A KEGG organism pathway
Organism: Alteromonas sp. I4 (Prokaryotes > Bacteria > other Gammaproteobacteria > Alteromonas)
Genes are placed on KEGG's reference pathway by orthology. The organism may not use every step.
Only part of this genome's gene assignments is listed here.

## Reactions
sn-Glycerol 3-phosphate => 1-Acyl-sn-glycerol 3-phosphate. sn-Glycerol 3-phosphate + Acyl-CoA <=> 1-Acyl-sn-glycerol 3-phosphate + CoA (R00851, EC 2.3.1.15). Catalysed by glycerol-3-phosphate O-acyltransferase: plsB (AltI4_43500).
Glycerol => sn-Glycerol 3-phosphate. ATP + Glycerol <=> ADP + sn-Glycerol 3-phosphate (R00847, EC 2.7.1.30). Catalysed by glycerol kinase: glpK (AltI4_38240), glpK1 (AltI4_42080).
Acyl phosphate + sn-Glycerol 3-phosphate => 1-Acyl-sn-glycerol 3-phosphate. Acyl phosphate + sn-Glycerol 3-phosphate <=> 1-Acyl-sn-glycerol 3-phosphate + Orthophosphate (R12241, EC 2.3.1.275). Catalysed by acyl phosphate:glycerol-3-phosphate acyltransferase: plsY (AltI4_35230).
1,2-Diacyl-sn-glycerol => Phosphatidate. ATP + 1,2-Diacyl-sn-glycerol <=> ADP + Phosphatidate (R02240, EC 2.7.1.107). Catalysed by diacylglycerol kinase (ATP): dgkA (AltI4_22050).
D-Glycerate => 3-Phospho-D-glycerate. ATP + D-Glycerate <=> ADP + 3-Phospho-D-glycerate (R01514, EC 2.7.1.31). Catalysed by D-glycerate 3-kinase: AltI4_23090.
Acyl-[acyl-carrier protein] => Acyl phosphate. Acyl-[acyl-carrier protein] + Orthophosphate <=> Acyl phosphate + Acyl-carrier protein (R12240, EC 2.3.1.274). Catalysed by phosphate acyltransferase: plsX (AltI4_24070).

The pathway described above: Glycerolipid metabolism - Alteromonas sp. I4
KEGG pathway alto00561
Class: Metabolism > Lipid metabolism
